# Purine metabolism - Salmonella enterica subsp. enterica serovar Typhi Ty21a
KEGG pathway sent00230
Organism: Salmonella enterica subsp. enterica serovar Typhi Ty21a (Prokaryotes > Bacteria > Enterobacteria > Salmonella)
The steps and any description are KEGG's general ones. This genome's genes are matched to them by orthology.
Class: Metabolism > Nucleotide metabolism

[De novo purine biosynthesis, PRPP + glutamine => IMP (module M00048, complete in this genome)]
Step 1: 5-Phospho-alpha-D-ribose 1-diphosphate + L-Glutamine => 5-Phosphoribosylamine. 5-Phosphoribosylamine + Diphosphate + L-Glutamate <=> L-Glutamine + 5-Phospho-alpha-D-ribose 1-diphosphate + H2O (R01072, EC 2.4.2.14). Catalysed by amidophosphoribosyltransferase: TY21A_02555.
Step 2: 5-Phosphoribosylamine => 5'-Phosphoribosylglycinamide. ATP + 5-Phosphoribosylamine + Glycine <=> ADP + Orthophosphate + 5'-Phosphoribosylglycinamide (R04144, EC 6.3.4.13). Catalysed by phosphoribosylamine---glycine ligase: TY21A_17465.
Step 3: 5'-Phosphoribosylglycinamide => 5'-Phosphoribosyl-N-formylglycinamide. 10-Formyltetrahydrofolate + 5'-Phosphoribosylglycinamide <=> Tetrahydrofolate + 5'-Phosphoribosyl-N-formylglycinamide (R04325, EC 2.1.2.2). Catalysed by phosphoribosylglycinamide formyltransferase 1: purN (TY21A_01835). Alternatively: Formate + ATP + 5'-Phosphoribosylglycinamide <=> ADP + Orthophosphate + 5'-Phosphoribosyl-N-formylglycinamide (R06974, EC 6.3.1.21). Catalysed by phosphoribosylglycinamide formyltransferase 2: purT (TY21A_05070).
Step 4: 5'-Phosphoribosyl-N-formylglycinamide => 2-(Formamido)-N1-(5'-phosphoribosyl)acetamidine. ATP + 5'-Phosphoribosyl-N-formylglycinamide + L-Glutamine + H2O <=> ADP + Orthophosphate + 2-(Formamido)-N1-(5'-phosphoribosyl)acetamidine + L-Glutamate (R04463, EC 6.3.5.3). Catalysed by phosphoribosylformylglycinamidine synthase: TY21A_01480.
Step 5: 2-(Formamido)-N1-(5'-phosphoribosyl)acetamidine => Aminoimidazole ribotide. ATP + 2-(Formamido)-N1-(5'-phosphoribosyl)acetamidine <=> ADP + Orthophosphate + Aminoimidazole ribotide (R04208, EC 6.3.3.1). Catalysed by phosphoribosylformylglycinamidine cyclo-ligase: TY21A_01840.
Step 6: Aminoimidazole ribotide => 5-Carboxyamino-1-(5-phospho-D-ribosyl)imidazole. ATP + Aminoimidazole ribotide + HCO3- <=> ADP + Orthophosphate + 5-Carboxyamino-1-(5-phospho-D-ribosyl)imidazole (R07404, EC 6.3.4.18). Catalysed by 5-(carboxyamino)imidazole ribonucleotide synthase: TY21A_11795.
Step 7: 5-Carboxyamino-1-(5-phospho-D-ribosyl)imidazole <=> 1-(5-Phospho-D-ribosyl)-5-amino-4-imidazolecarboxylate (R07405, EC 5.4.99.18). Catalysed by 5-(carboxyamino)imidazole ribonucleotide mutase: TY21A_11790.
Step 8: 1-(5-Phospho-D-ribosyl)-5-amino-4-imidazolecarboxylate <=> 1-(5'-Phosphoribosyl)-5-amino-4-(N-succinocarboxamide)-imidazole. ATP + 1-(5-Phospho-D-ribosyl)-5-amino-4-imidazolecarboxylate + L-Aspartate <=> ADP + Orthophosphate + 1-(5'-Phosphoribosyl)-5-amino-4-(N-succinocarboxamide)-imidazole (R04591, EC 6.3.2.6). Catalysed by phosphoribosylaminoimidazole-succinocarboxamide synthase: TY21A_01915.
Step 9: 1-(5'-Phosphoribosyl)-5-amino-4-(N-succinocarboxamide)-imidazole <=> 1-(5'-Phosphoribosyl)-5-amino-4-imidazolecarboxamide. 1-(5'-Phosphoribosyl)-5-amino-4-(N-succinocarboxamide)-imidazole <=> Fumarate + 1-(5'-Phosphoribosyl)-5-amino-4-imidazolecarboxamide (R04559, EC 4.3.2.2). Catalysed by adenylosuccinate lyase: TY21A_08580.
Step 10: 1-(5'-Phosphoribosyl)-5-amino-4-imidazolecarboxamide => 1-(5'-Phosphoribosyl)-5-formamido-4-imidazolecarboxamide. 10-Formyltetrahydrofolate + 1-(5'-Phosphoribosyl)-5-amino-4-imidazolecarboxamide <=> Tetrahydrofolate + 1-(5'-Phosphoribosyl)-5-formamido-4-imidazolecarboxamide (R04560, EC 2.1.2.3). Catalysed by phosphoribosylaminoimidazolecarboxamide formyltransferase / IMP cyclohydrolase: purH (TY21A_17460).
Step 11: 1-(5'-Phosphoribosyl)-5-formamido-4-imidazolecarboxamide <=> IMP. IMP + H2O <=> 1-(5'-Phosphoribosyl)-5-formamido-4-imidazolecarboxamide (R01127, EC 3.5.4.10). Catalysed by phosphoribosylaminoimidazolecarboxamide formyltransferase / IMP cyclohydrolase: purH.

[Guanine ribonucleotide biosynthesis, IMP => GDP,GTP (module M00050, complete in this genome)]
Step 1: IMP => Xanthosine 5'-phosphate. IMP + NAD+ + H2O <=> Xanthosine 5'-phosphate + NADH + H+ (R01130, EC 1.1.1.205). Catalysed by IMP dehydrogenase: TY21A_01790.
Step 2: Xanthosine 5'-phosphate => GMP. ATP + Xanthosine 5'-phosphate + Ammonia <=> AMP + Diphosphate + GMP (R01230, EC 6.3.5.2). Catalysed by GMP synthase (glutamine-hydrolysing): guaA (TY21A_01795), TY21A_02165. Alternatively: ATP + Xanthosine 5'-phosphate + L-Glutamine + H2O <=> AMP + Diphosphate + GMP + L-Glutamate (R01231, EC 6.3.5.2). Catalysed by GMP synthase (glutamine-hydrolysing): guaA, TY21A_02165.
Step 3: GMP <=> GDP. ATP + GMP <=> ADP + GDP (R00332, EC 2.7.4.8). Catalysed by guanylate kinase: gmk (TY21A_19195).
Step 4: GDP <=> GTP. ATP + GDP <=> ADP + GTP (R00330, EC 2.7.4.6). Catalysed by nucleoside-diphosphate kinase: ndk (TY21A_01690).

[Adenine ribonucleotide biosynthesis, IMP => ADP,ATP (module M00049, complete in this genome)]
Step 1: IMP => N6-(1,2-Dicarboxyethyl)-AMP. GTP + IMP + L-Aspartate <=> GDP + Orthophosphate + N6-(1,2-Dicarboxyethyl)-AMP (R01135, EC 6.3.4.4). Catalysed by adenylosuccinate synthase: TY21A_22475.
Step 2: N6-(1,2-Dicarboxyethyl)-AMP => AMP. N6-(1,2-Dicarboxyethyl)-AMP <=> Fumarate + AMP (R01083, EC 4.3.2.2). Catalysed by adenylosuccinate lyase: TY21A_08580.
Step 3: AMP <=> ADP. ATP + AMP <=> 2 ADP (R00127, EC 2.7.4.3). Catalysed by adenylate kinase: adk (TY21A_12040).
Step 4: ADP <=> ATP. ATP + NDP <=> ADP + Nucleoside triphosphate (R00331, EC 2.7.4.6). Catalysed by nucleoside-diphosphate kinase: ndk.

[Deoxyribonucleotide biosynthesis, ADP/GDP/CDP/UDP => dATP/dGTP/dCTP/dUTP (module M00053, complete in this genome)]
Step 1: ADP => dADP. dADP + Thioredoxin disulfide + H2O <=> Thioredoxin + ADP (R02017, EC 1.17.4.1). Catalysed by ribonucleoside-diphosphate reductase alpha chain: TY21A_02980, TY21A_13705; ribonucleoside-diphosphate reductase beta chain: nrdB (TY21A_02975), nrdF (TY21A_13710).
Step 2: dADP <=> dATP. ATP + dADP <=> ADP + dATP (R01137, EC 2.7.4.6). Catalysed by nucleoside-diphosphate kinase: ndk.
Step 3: New starting compound: GDP => dGDP. dGDP + Thioredoxin disulfide + H2O <=> GDP + Thioredoxin (R02019, EC 1.17.4.1). Catalysed by ribonucleoside-diphosphate reductase alpha chain: TY21A_02980, TY21A_13705; ribonucleoside-diphosphate reductase beta chain: nrdB, nrdF.
Step 4: dGDP <=> dGTP. ATP + dGDP <=> ADP + dGTP (R01857, EC 2.7.4.6). Catalysed by nucleoside-diphosphate kinase: ndk.
Step 5: New starting compound: CDP => dCDP. dCDP + Thioredoxin disulfide + H2O <=> Thioredoxin + CDP (R02024, EC 1.17.4.1). Catalysed by ribonucleoside-diphosphate reductase alpha chain: TY21A_02980, TY21A_13705; ribonucleoside-diphosphate reductase beta chain: nrdB, nrdF.
Step 6: dCDP => dCTP. ATP + dCDP <=> ADP + dCTP (R02326, EC 2.7.4.6). Catalysed by nucleoside-diphosphate kinase: ndk.
Step 7: New starting compound: UDP => dUDP. dUDP + Thioredoxin disulfide + H2O <=> Thioredoxin + UDP (R02018, EC 1.17.4.1). Catalysed by ribonucleoside-diphosphate reductase alpha chain: TY21A_02980, TY21A_13705; ribonucleoside-diphosphate reductase beta chain: nrdB, nrdF.
Step 8: dUDP => dUTP. ATP + dUDP <=> ADP + dUTP (R02331, EC 2.7.4.6). Catalysed by nucleoside-diphosphate kinase: ndk.

[Adenine ribonucleotide degradation, AMP => Urate (module M00958, partly present)]
Step 1: AMP => IMP. Reaction R00181. No gene is listed for this step.
Step 2: IMP => Inosine. IMP + H2O <=> Inosine + Orthophosphate (R01126, EC 3.1.3.5, 3.1.3.-). Catalysed by 5'-nucleotidase: TY21A_11150; 5'/3'-nucleotidase: surE (TY21A_14290); 5'-nucleotidase / UDP-sugar diphosphatase: ushA (TY21A_12000), ushA (TY21A_12005); GMP/IMP 5'-nucleotidase: TY21A_20395.
Step 3: From the substrate of step 1: AMP => Adenosine. AMP + H2O <=> Adenosine + Orthophosphate (R00183, EC 3.1.3.5). Catalysed by 5'-nucleotidase: TY21A_11150; 5'/3'-nucleotidase: surE; 5'-nucleotidase / UDP-sugar diphosphatase: ushA.
Step 4: Adenosine => Inosine. Adenosine + H2O <=> Inosine + Ammonia (R01560, EC 3.5.4.4). Catalysed by adenosine deaminase: TY21A_06755; purine-nucleoside/S-methyl-5'-thioadenosine phosphorylase / adenosine deaminase: TY21A_13250.
Step 5: Inosine <=> Hypoxanthine. Inosine + Orthophosphate <=> Hypoxanthine + alpha-D-Ribose 1-phosphate (R01863, EC 2.4.2.1). Catalysed by purine-nucleoside phosphorylase: TY21A_02245; purine-nucleoside phosphorylase: deoD (TY21A_23485); purine-nucleoside/S-methyl-5'-thioadenosine phosphorylase / adenosine deaminase: TY21A_13250; purine/pyrimidine-nucleoside phosphorylase: TY21A_12560.
Step 6: Hypoxanthine => Xanthine. Reaction R01768 or R01769. No gene is listed for this step.
Step 7: Xanthine => Urate. Reaction R02103 or R02107. No gene is listed for this step.

[Guanine ribonucleotide degradation, GMP => Urate (module M00959, partly present)]
Step 1: GMP => Guanosine. GMP + H2O <=> Guanosine + Orthophosphate (R01227, EC 3.1.3.5, 3.1.3.-). Catalysed by 5'-nucleotidase: TY21A_11150; 5'/3'-nucleotidase: surE; 5'-nucleotidase / UDP-sugar diphosphatase: ushA; GMP/IMP 5'-nucleotidase: TY21A_20395.
Step 2: Guanosine <=> Guanine. Guanosine + Orthophosphate <=> Guanine + alpha-D-Ribose 1-phosphate (R02147, EC 2.4.2.1). Catalysed by purine-nucleoside phosphorylase: TY21A_02245; purine-nucleoside phosphorylase: deoD; purine-nucleoside/S-methyl-5'-thioadenosine phosphorylase / adenosine deaminase: TY21A_13250; purine/pyrimidine-nucleoside phosphorylase: TY21A_12560.
Step 3: Guanine => Xanthine. Reaction R01676. No gene is listed for this step.
Step 4: Xanthine => Urate. Reaction R02103 or R02107. No gene is listed for this step.

[Further reactions]
- 5-Hydroxyisourate => 5-Hydroxy-2-oxo-4-ureido-2,5-dihydro-1H-imidazole-5-carboxylate. 5-Hydroxyisourate + H2O <=> 5-Hydroxy-2-oxo-4-ureido-2,5-dihydro-1H-imidazole-5-carboxylate (R06601, EC 3.5.2.17). Catalysed by 5-hydroxyisourate hydrolase: TY21A_09275.
- (S)-Allantoin <=> Allantoate. (S)-Allantoin + H2O <=> Allantoate (R02425, EC 3.5.2.5). Catalysed by allantoinase: TY21A_11845.
- D-Ribose 5-phosphate => 5-Phospho-alpha-D-ribose 1-diphosphate. ATP + D-Ribose 5-phosphate <=> AMP + 5-Phospho-alpha-D-ribose 1-diphosphate (R01049, EC 2.7.6.1). Catalysed by ribose-phosphate pyrophosphokinase: TY21A_05610.
- 1-(5'-Phosphoribosyl)-5-amino-4-imidazolecarboxamide <=> 5-Amino-4-imidazolecarboxyamide. 1-(5'-Phosphoribosyl)-5-amino-4-imidazolecarboxamide + Diphosphate <=> 5-Amino-4-imidazolecarboxyamide + 5-Phospho-alpha-D-ribose 1-diphosphate (R04378, EC 2.4.2.7). Catalysed by adenine phosphoribosyltransferase: TY21A_12065.
- AMP => Adenine. AMP + H2O <=> Adenine + D-Ribose 5-phosphate (R00182, EC 3.2.2.4). Catalysed by AMP nucleosidase: TY21A_04385; pyrimidine/purine-5'-nucleotide nucleosidase: TY21A_14555.
- Hypoxanthine => IMP. IMP + Diphosphate <=> Hypoxanthine + 5-Phospho-alpha-D-ribose 1-diphosphate (R01132, EC 2.4.2.8). Catalysed by hypoxanthine phosphoribosyltransferase: TY21A_00900.
- Adenine <=> Deoxyadenosine. Deoxyadenosine + Orthophosphate <=> Adenine + 2-Deoxy-D-ribose 1-phosphate (R02557, EC 2.4.2.1). Catalysed by purine-nucleoside phosphorylase: TY21A_02245; purine-nucleoside phosphorylase: deoD.
- dAMP <=> dADP. ATP + dAMP <=> ADP + dADP (R01547, EC 2.7.4.3). Catalysed by adenylate kinase: adk.
- dAMP <=> Deoxyadenosine. dAMP + H2O <=> Deoxyadenosine + Orthophosphate (R02088, EC 3.1.3.5, 3.1.3.89). Catalysed by 5'-nucleotidase: TY21A_11150; 5'/3'-nucleotidase: surE; 5'-deoxynucleotidase: TY21A_02710; 5'-nucleotidase / UDP-sugar diphosphatase: ushA.
- Deoxyadenosine => Deoxyinosine. Deoxyadenosine + H2O <=> Deoxyinosine + Ammonia (R02556, EC 3.5.4.4). Catalysed by adenosine deaminase: TY21A_06755.
- Deoxyinosine <=> Hypoxanthine. Deoxyinosine + Orthophosphate <=> Hypoxanthine + 2-Deoxy-D-ribose 1-phosphate (R02748, EC 2.4.2.1). Catalysed by purine-nucleoside phosphorylase: TY21A_02245; purine-nucleoside phosphorylase: deoD.
- AMP <=> Adenine. AMP + Diphosphate <=> Adenine + 5-Phospho-alpha-D-ribose 1-diphosphate (R00190, EC 2.4.2.7). Catalysed by adenine phosphoribosyltransferase: TY21A_12065.
- Inosine <=> IMP. ATP + Inosine <=> ADP + IMP (R01131, EC 2.7.1.73). Catalysed by inosine kinase: TY21A_12025.
- Adenosine <=> Adenine. Adenosine + Orthophosphate <=> Adenine + alpha-D-Ribose 1-phosphate (R01561, EC 2.4.2.1). Catalysed by purine-nucleoside phosphorylase: TY21A_02245; purine-nucleoside phosphorylase: deoD; purine-nucleoside/S-methyl-5'-thioadenosine phosphorylase / adenosine deaminase: TY21A_13250; purine/pyrimidine-nucleoside phosphorylase: TY21A_12560.
- Xanthine => Xanthosine 5'-phosphate. Xanthosine 5'-phosphate + Diphosphate <=> Xanthine + 5-Phospho-alpha-D-ribose 1-diphosphate (R02142, EC 2.4.2.22, 2.4.2.8). Catalysed by hypoxanthine phosphoribosyltransferase: TY21A_00900; xanthine phosphoribosyltransferase: TY21A_12860.
- Xanthosine 5'-phosphate => Xanthosine. Xanthosine 5'-phosphate + H2O <=> Xanthosine + Orthophosphate (R02719, EC 3.1.3.5). Catalysed by 5'-nucleotidase: TY21A_11150; 5'/3'-nucleotidase: surE; 5'-nucleotidase / UDP-sugar diphosphatase: ushA.
- Xanthosine <=> Xanthine. Xanthosine + Orthophosphate <=> Xanthine + alpha-D-Ribose 1-phosphate (R02297, EC 2.4.2.1). Catalysed by purine-nucleoside phosphorylase: TY21A_02245; purine-nucleoside phosphorylase: deoD; purine/pyrimidine-nucleoside phosphorylase: TY21A_12560.
- Allantoate => (S)-Ureidoglycine. Allantoate + H2O <=> (S)-Ureidoglycine + Ammonia + CO2 (R02423, EC 3.5.3.9). Catalysed by allantoate deiminase: TY21A_11825.
- (S)-Ureidoglycine => (S)-Ureidoglycolate. (S)-Ureidoglycine + H2O <=> (S)-Ureidoglycolate + Ammonia (R05554, EC 3.5.3.26). Catalysed by (S)-ureidoglycine aminohydrolase: TY21A_11830.
- (S)-Ureidoglycolate => Oxalureate. (S)-Ureidoglycolate + NAD+ <=> Oxalureate + NADH + H+ (R02935, EC 1.1.1.350). Catalysed by ureidoglycolate dehydrogenase (NAD+): TY21A_11820.
- Carbamoyl phosphate => HCO3- + Ammonia. ATP + Ammonia + HCO3- <=> ADP + Carbamoyl phosphate + H2O (R00150, EC 2.7.2.2). Catalysed by carbamate kinase: TY21A_11800, TY21A_22900.
- (S)-Ureidoglycolate => Oxalureate. (S)-Ureidoglycolate + NADP+ <=> Oxalureate + NADPH + H+ (R02936, EC 1.1.1.154). Catalysed by ureidoglycolate dehydrogenase (NAD+): TY21A_11820.
- P1,P4-Bis(5'-adenosyl)tetraphosphate => ADP. P1,P4-Bis(5'-adenosyl)tetraphosphate + H2O <=> 2 ADP (R00125, EC 3.6.1.41). Catalysed by bis(5'-nucleosyl)-tetraphosphatase (symmetrical): apaH (TY21A_00465).
- ATP => AMP. ATP + H2O <=> AMP + Diphosphate (R00087, EC 3.6.1.9). Catalysed by nucleoside triphosphate diphosphatase: mazG (TY21A_14435).
- ATP => 3',5'-Cyclic AMP. ATP <=> 3',5'-Cyclic AMP + Diphosphate (R00089, EC 4.6.1.1). Catalysed by adenylate cyclase, class 1: cyaA (TY21A_17015).
- 3',5'-Cyclic AMP => AMP. 3',5'-Cyclic AMP + H2O <=> AMP (R00191, EC 3.1.4.53). Catalysed by 3',5'-cyclic-AMP phosphodiesterase: TY21A_15710.
- ATP => dATP. ATP + Formate <=> dATP + CO2 + H2O (R11634, EC 1.1.98.6). Catalysed by ribonucleoside-triphosphate reductase (formate): TY21A_22825.
- GMP => IMP. IMP + Ammonia + NADP+ <=> GMP + NADPH + H+ (R01134, EC 1.7.1.7). Catalysed by GMP reductase: TY21A_00755.
- GMP <=> Guanosine. ATP + Guanosine <=> ADP + GMP (R01228, EC 2.7.1.73). Catalysed by inosine kinase: TY21A_12025.
- Guanine => GMP. GMP + Diphosphate <=> Guanine + 5-Phospho-alpha-D-ribose 1-diphosphate (R01229, EC 2.4.2.22, 2.4.2.8). Catalysed by hypoxanthine phosphoribosyltransferase: TY21A_00900; xanthine phosphoribosyltransferase: TY21A_12860.
- dGTP => dGMP. dGTP + H2O <=> dGMP + Diphosphate (R01855, EC 3.6.1.-). Catalysed by XTP/dITP diphosphohydrolase: TY21A_15245.
- dGMP <=> Deoxyguanosine. dGMP + H2O <=> Deoxyguanosine + Orthophosphate (R01968, EC 3.1.3.5, 3.1.3.89). Catalysed by 5'-nucleotidase: TY21A_11150; 5'/3'-nucleotidase: surE; 5'-deoxynucleotidase: TY21A_02710; 5'-nucleotidase / UDP-sugar diphosphatase: ushA.
- dGMP <=> dGDP. ATP + dGMP <=> ADP + dGDP (R02090, EC 2.7.4.8). Catalysed by guanylate kinase: gmk.
- N6-Succino-2-amino-2'-deoxyadenylate => dZMP. N6-Succino-2-amino-2'-deoxyadenylate <=> dZMP + Fumarate (R12851, EC 4.3.2.2). Catalysed by adenylosuccinate lyase: TY21A_08580.
- dZMP => dZDP. dZMP + ATP <=> dZDP + ADP (R12852, EC 2.7.4.8). Catalysed by guanylate kinase: gmk.
- dZDP => dZTP. dZDP + ATP <=> dZTP + ADP (R12853, EC 2.7.4.6). Catalysed by nucleoside-diphosphate kinase: ndk.
- Deoxyguanosine <=> Guanine. Deoxyguanosine + Orthophosphate <=> Guanine + 2-Deoxy-D-ribose 1-phosphate (R01969, EC 2.4.2.1). Catalysed by purine-nucleoside phosphorylase: TY21A_02245; purine-nucleoside phosphorylase: deoD.
- dGTP => Deoxyguanosine. dGTP + H2O <=> Deoxyguanosine + Triphosphate (R01856, EC 3.1.5.1). Catalysed by dGTPase: dgt (TY21A_01075).
- GTP => GMP. GTP + H2O <=> GMP + Diphosphate (R00426, EC 3.6.1.9). Catalysed by nucleoside triphosphate diphosphatase: mazG.
- GTP => Guanosine 3'-diphosphate 5'-triphosphate. ATP + GTP <=> AMP + Guanosine 3'-diphosphate 5'-triphosphate (R00429, EC 2.7.6.5). Catalysed by GTP pyrophosphokinase: relA (TY21A_14495); GTP diphosphokinase / guanosine-3',5'-bis(diphosphate) 3'-diphosphatase: TY21A_19185.
- Guanosine 3'-diphosphate 5'-triphosphate <=> Guanosine 3',5'-bis(diphosphate). Guanosine 3'-diphosphate 5'-triphosphate + H2O <=> Guanosine 3',5'-bis(diphosphate) + Orthophosphate (R03409, EC 3.6.1.11, 3.6.1.40). Catalysed by exopolyphosphatase / guanosine-5'-triphosphate,3'-diphosphate pyrophosphatase: TY21A_01825, TY21A_17120.
- Guanosine 3',5'-bis(diphosphate) <=> GDP. Guanosine 3',5'-bis(diphosphate) + H2O <=> GDP + Diphosphate (R00336, EC 3.1.7.2). Catalysed by GTP diphosphokinase / guanosine-3',5'-bis(diphosphate) 3'-diphosphatase: TY21A_19185.
- GTP => 3',5'-Cyclic GMP. GTP <=> 3',5'-Cyclic GMP + Diphosphate (R00434, EC 4.6.1.1). Catalysed by adenylate cyclase, class 1: cyaA.
- GTP => dGTP. GTP + Formate <=> dGTP + CO2 + H2O (R11633, EC 1.1.98.6). Catalysed by ribonucleoside-triphosphate reductase (formate): TY21A_22825.
- ITP => IDP. ITP + H2O <=> IDP + Orthophosphate (R00719, EC 3.6.1.73). Catalysed by inosine/xanthosine triphosphatase: TY21A_23535.
- IDP <=> ITP. ATP + IDP <=> ADP + ITP (R00722, EC 2.7.4.6). Catalysed by nucleoside-diphosphate kinase: ndk.
- ITP => IMP. ITP + H2O <=> IMP + Diphosphate (R00720, EC 3.6.1.66). Catalysed by XTP/dITP diphosphohydrolase: TY21A_15245; nucleoside triphosphate diphosphatase: mazG.
- ADP-ribose => D-Ribose 5-phosphate. ADP-ribose + H2O <=> AMP + D-Ribose 5-phosphate (R01054, EC 3.6.1.13, 3.6.1.-). Catalysed by ADP-ribose diphosphatase: nudF (TY21A_15720); ADP compounds hydrolase: nudE (TY21A_20405).
- alpha-D-Ribose 1-phosphate <=> D-Ribose 5-phosphate (R01057, EC 5.4.2.2, 5.4.2.7). Catalysed by phosphoglucomutase: TY21A_11065; phosphopentomutase: TY21A_23480.
- XTP => Xanthosine 5'-phosphate. XTP + H2O <=> Xanthosine 5'-phosphate + Diphosphate (R02720, EC 3.6.1.66). Catalysed by XTP/dITP diphosphohydrolase: TY21A_15245.
- dIDP <=> dITP. ATP + dIDP <=> ADP + dITP (R03530, EC 2.7.4.6). Catalysed by nucleoside-diphosphate kinase: ndk.
- dITP => 2'-Deoxyinosine 5'-phosphate. dITP + H2O <=> 2'-Deoxyinosine 5'-phosphate + Diphosphate (R03531, EC 3.6.1.66). Catalysed by XTP/dITP diphosphohydrolase: TY21A_15245.
- 2',3'-Cyclic AMP => 3'-AMP. 2',3'-Cyclic AMP + H2O <=> 3'-AMP (R03537, EC 3.1.4.16). Catalysed by 2',3'-cyclic-nucleotide 2'-phosphodiesterase / 3'-nucleotidase: cpdB (TY21A_22670).
- 3'-AMP => Adenosine. 3'-AMP + H2O <=> Adenosine + Orthophosphate (R01562, EC 3.1.3.6). Catalysed by 2',3'-cyclic-nucleotide 2'-phosphodiesterase / 3'-nucleotidase: cpdB; 5'/3'-nucleotidase: surE.
- 2',3'-Cyclic GMP => Guanosine 3'-phosphate. 2',3'-Cyclic GMP + H2O <=> Guanosine 3'-phosphate (R05135, EC 3.1.4.16). Catalysed by 2',3'-cyclic-nucleotide 2'-phosphodiesterase / 3'-nucleotidase: cpdB.
- Guanosine 3'-phosphate => Guanosine. Guanosine 3'-phosphate + H2O <=> Guanosine + Orthophosphate (R02148, EC 3.1.3.6). Catalysed by 2',3'-cyclic-nucleotide 2'-phosphodiesterase / 3'-nucleotidase: cpdB; 5'/3'-nucleotidase: surE.
- Sulfate => Adenylyl sulfate. ATP + Sulfate <=> Diphosphate + Adenylyl sulfate (R00529, EC 2.7.7.4). Catalysed by sulfate adenylyltransferase subunit 1: cysN (TY21A_14325); sulfate adenylyltransferase subunit 2: TY21A_14330.
- Adenylyl sulfate => 3'-Phosphoadenylyl sulfate. ATP + Adenylyl sulfate <=> ADP + 3'-Phosphoadenylyl sulfate (R00509, EC 2.7.1.25). Catalysed by adenylylsulfate kinase: TY21A_14320.

[Modules complete in this genome]
- De novo purine biosynthesis, PRPP + glutamine => IMP (M00048)
- Adenine ribonucleotide biosynthesis, IMP => ADP,ATP (M00049)
- Guanine ribonucleotide biosynthesis, IMP => GDP,GTP (M00050)
- Deoxyribonucleotide biosynthesis, ADP/GDP/CDP/UDP => dATP/dGTP/dCTP/dUTP (M00053)
- PRPP biosynthesis, ribose-5P => PRPP (M00005)
